One subsystem of Path2Models BMID000000142257, a genome-scale metabolic model of Alteromonas macleodii AltDE1: 5 reactions and 2 genes.
The model assigns no subsystems; reactions are grouped by the KEGG pathway of their KEGG reaction, so a group may be only a fragment of its pathway. Arrows are two-way because the pipeline did not curate directions.

reaction | equation | compartment | EC | gene rule | PMID
1,3,4,6-tetrachloro-1,4-cyclohexadiene chlorohydrolase | H2O + (3R,6R)-1,3,4,6-tetrachlorocyclohexa-1,4-diene <-> H(+) + 2,4,5-trichlorocyclohexa-2,5-dien-1-ol + Cl(-) | intracellular | 3.8.1.5 | amad1_09175 | -
R05370 | H2O + 2,4,5-trichlorocyclohexa-2,5-dien-1-ol <-> H(+) + Cl(-) + 2,5-dichloro-2,5-cyclohexadiene-1,4-diol | intracellular | 3.8.1.5 | amad1_09175 | -
Chloroacetic acid halidohydrolase | H(+) + glycolate + Cl(-) <-> chloroacetate + H2O | intracellular | 3.8.1.10, 3.8.1.2, 3.8.1.3, 3.8.1.9 | amad1_01870 | -
beta-hexachlorocyclohexane halidohydrolase | H2O + beta-hexachlorocyclohexane <-> H(+) + Cl(-) + beta-2,3,4,5,6-Pentachlorocyclohexanol | intracellular | 3.8.1.5 | amad1_09175 | -
beta-2,3,4,5,6-Pentachlorocyclohexanol halidohydrolase | H2O + beta-2,3,4,5,6-Pentachlorocyclohexanol <-> H(+) + Cl(-) + beta-2,3,5,6-Tetrachloro-1,4-cyclohexanediol | intracellular | 3.8.1.5 | amad1_09175 | -

Subsystem: Chlorocyclohexane and chlorobenzene degradation